Cardiolipin Biosynthesis CL(18:4(6Z,9Z,12Z,15Z)/18:1(9Z)/18:0/20:2(11Z,14Z)) (SMP0219679)

Organism: Homo sapiens
Category: Metabolite Pathway / Metabolic

Summary:
Cardiolipin (CL) is an important component of the inner mitochondrial membrane where it constitutes about 20% of the total lipid composition. It is essential for the optimal function of numerous enzymes that are involved in mitochondrial energy metabolism (Wikipedia). Cardiolipin biosynthesis occurs mainly in the mitochondria, but there also exists an alternative synthesis route for CDP-diacylglycerol that takes place in the endoplasmic reticulum. This second route may supplement this pathway. All membrane-localized enzymes are coloured dark green in the image. First, dihydroxyacetone phosphate (or glycerone phosphate) from glycolysis is used by the cytosolic enzyme glycerol-3-phosphate dehydrogenase [NAD(+)] to synthesize sn-glycerol 3-phosphate. Second, the mitochondrial outer membrane enzyme glycerol-3-phosphate acyltransferase esterifies an acyl-group to the sn-1 position of sn-glycerol 3-phosphate to form 1-acyl-sn-glycerol 3-phosphate (lysophosphatidic acid or LPA). Third, the enzyme 1-acyl-sn-glycerol-3-phosphate acyltransferase converts LPA into phosphatidic acid (PA or 1,2-diacyl-sn-glycerol 3-phosphate) by esterifying an acyl-group to the sn-2 position of the glycerol backbone. PA is then transferred to the inner mitochondrial membrane to continue cardiolipin synthesis. Fourth, magnesium-dependent phosphatidate cytidylyltransferase catalyzes the conversion of PA into CDP-diacylglycerol. Fifth, CDP-diacylglycerol--glycerol-3-phosphate 3-phosphatidyltransferase synthesizes phosphatidylglycerophosphate (PGP). Sixth, phosphatidylglycerophosphatase and protein-tyrosine phosphatase dephosphorylates PGP to form phosphatidylglycerol (PG). Last, cardiolipin synthase catalyzes the synthesis of cardiolipin by transferring a phosphatidyl group from a second CDP-diacylglycerol to PG. It requires a divalent metal cation cofactor.

Reactions among these elements:
1. Dihydroxyacetone phosphate + NADH => Glycerol 3-phosphate + NAD; enzyme: Glycerol-3-phosphate dehydrogenase [NAD(+)], cytoplasmic (GPD1)
2. Stearidonoyl-CoA + Glycerol 3-phosphate => Coenzyme A + LysoPA(18:4(6Z,9Z,12Z,15Z)/0:0); enzyme: Glycerol-3-phosphate acyltransferase (GPAM)

Proteins:
Glycerol-3-phosphate dehydrogenase [NAD(+)], cytoplasmic (GPD1, P21695); 1-Acyl-sn-glycerol-3-phosphate acyltransferase epsilon (AGPAT5, Q9NUQ2); Phosphatidate cytidylyltransferase 2 (CDS2, O95674); CDP-diacylglycerol--glycerol-3-phosphate 3-phosphatidyltransferase, mitochondrial (PGS1, Q32NB8); Phosphatidylglycerophosphatase and protein-tyrosine phosphatase 1 (PTPMT1, Q8WUK0); Cardiolipin synthase (CRLS1, Q9UJA2); Glycerol-3-phosphate acyltransferase

Genes in the diagram:
GPAM

Metabolites:
Coenzyme A; Cytidine monophosphate; Cytidine triphosphate; Dihydroxyacetone phosphate; Glycerol 3-phosphate; Hydrogen Ion; LysoPA(18:4(6Z,9Z,12Z,15Z)/0:0); NAD; NADH; Oleoyl-CoA; PA(18:4(6Z,9Z,12Z,15Z)/18:1(9Z)); PG(16:0/16:0); Phosphate; Pyrophosphate; Stearidonoyl-CoA; Water

References:
PMID 16678169, PMID 21173190, PMID 22409430, PMID 18238778, PMID 16460752, PMID 24549054, PMID 7772607, PMID 14702039, PMID 17974005